Cardiolipin Biosynthesis CL(10:0/12:0/14:1(9Z)/26:1(9Z)) (PW003775)

Organism: Saccharomyces cerevisiae S288C
Source: YMDB

Reactions of these enzymes among the pathway's metabolites
1. PA(10:0/12:0) + Hydrogen Ion + Cytidine triphosphate => Pyrophosphate + CDP-DG(10:0/12:0); enzyme: Phosphatidate cytidylyltransferase (CDS1), Phosphatidate cytidylyltransferase, mitochondrial (TAM41)
2. CDP-DG(10:0/12:0) + Glycerol 3-phosphate => PGP(16:0/16:0) + Hydrogen Ion + Cytidine monophosphate; enzyme: CDP-diacylglycerol--glycerol-3-phosphate 3-phosphatidyltransferase (PGS1)
3. PGP(16:0/16:0) + water => phosphate + PG(16:0/16:0); enzyme: Phosphatidylglycerophosphatase GEP4, mitochondrial (GEP4)
4. PG(16:0/16:0) + CDP-DG(14:1(9Z)/26:1(9Z)) => Cytidine monophosphate + Hydrogen Ion + CL(10:0/12:0/14:1(9Z)/26:1(9Z)); enzyme: Cardiolipin synthase (CRD1)
5. CL(10:0/12:0/14:1(9Z)/26:1(9Z)) => 1-MLCL(0:0/10:0/12:0/14:1(9Z)); enzyme: Cld1p (N1P9W4)
6. 2-MLCL(10:0/12:0/14:1(9Z)/0:0) => CL(10:0/12:0/14:1(9Z)/26:1(9Z)); enzyme: Taz1p (N1NWI7)

Proteins
Probable 1-acyl-sn-glycerol-3-phosphate acyltransferase (SLC1, YDL052C, P33333); Glycerol-3-phosphate O-acyltransferase 1 (GPT1, YBL011W, P32784); Glycerol-3-phosphate O-acyltransferase 2 (GPT2, YKR067W, P36148); Lysophospholipid acyltransferase (ALE1, YOR175C, Q08548); CDP-diacylglycerol--glycerol-3-phosphate 3-phosphatidyltransferase (PGS1, YCL004W, P25578); Phosphatidate cytidylyltransferase (CDS1, YBR029C, P38221); Cardiolipin synthase (CRD1, YDL142C, Q07560); Lipase 5 (TGL5, YOR081C, Q12043); Lipase 4 (TGL4, YKR089C, P36165); Phosphatidylglycerophosphatase GEP4, mitochondrial (GEP4, YHR100C, P38812); Taz1p (N1NWI7); Cld1p (N1P9W4); Mitochondrial distribution and morphology protein 35 (MDM35, YKL053C-A, O60200); Mitochondrial distribution and morphology protein 10 (MDM10, YAL010C, P18409); Maintenance of mitochondrial morphology protein 1 (MMM1, YLL006W, P41800); Mitochondrial distribution and morphology protein 34 (MDM34, YGL219C, P53083); Phosphatidate cytidylyltransferase, mitochondrial (TAM41, YGR046W, P53230); Protein UPS1, mitochondrial (UPS1, YLR193C, Q05776); Lysophosphatidic acid:oleoyl-CoA acyltransferase 1 (LOA1, YPR139C, Q06508); Mitochondrial distribution and morphology protein 12 (MDM12, YOL009C, Q92328)

Metabolites
Coenzyme A; Glycerol 3-phosphate; Pyrophosphate; LPA(16:0/0:0); Cytidine triphosphate; Palmityl-CoA; Dihydroxyacetone phosphate; Cytidine monophosphate; NADPH; NADP; hexadec-2-enoyl-CoA; palmitoyl-CoA; hydron; water; phosphate; PA(16:0/16:1(9Z)); CL(10:0/12:0/14:1(9Z)/26:1(9Z)); 1-MLCL(0:0/10:0/12:0/14:1(9Z)); 2-MLCL(10:0/12:0/14:1(9Z)/0:0); CDP-DG(10:0/12:0); CDP-DG(14:1(9Z)/26:1(9Z)); PA(10:0/12:0); PGP(16:0/16:0); PG(16:0/16:0); Glycerone phosphate